KBase model GCF_000317105.1: Carbon fixation in photosynthetic organisms
Organism: Oxynema acuminatum PCC 6304
6 reactions and 8 genes.
The model file names no subsystems; reactions are grouped by the subsystem or pathway that their identifiers have in BiGG, VMH, KEGG or MetaCyc, so a group may be only a fragment of its pathway.

reaction | equation | compartment | EC | gene rule | PMID
ATP:D-ribulose-5-phosphate 1-phosphotransferase | ATP + D-Ribulose5-phosphate <-> ADP + H+ + D-Ribulose 1,5-bisphosphate | cytosol | 2.7.1.19 | OSCIL6304_RS00705 | -
3-phospho-D-glycerate carboxy-lyase (dimerizing; D-ribulose-1,5-bisphosphate-forming) | H2O + CO2 + D-Ribulose 1,5-bisphosphate <-> 2 H+ + 2 3-Phosphoglycerate | cytosol | 4.1.1.39 | OSCIL6304_RS04695 or OSCIL6304_RS04685 | -
Sedoheptulose 1,7-bisphosphate D-glyceraldehyde-3-phosphate-lyase | Sedoheptulose 1,7-bisphosphate <-> Glycerone-phosphate + D-Erythrose4-phosphate | cytosol | 4.1.2.-, 4.1.2.13 | OSCIL6304_RS13245 or OSCIL6304_RS06940 | -
D-Fructose 6-phosphate:D-glyceraldehyde-3-phosphate glycolaldehyde transferase | D-fructose-6-phosphate + Glyceraldehyde3-phosphate <-> D-Xylulose5-phosphate + D-Erythrose4-phosphate | cytosol | 2.2.1.1 | OSCIL6304_RS17735 | -
Sedoheptulose 1,7-bisphosphate 1-phosphohydrolase | H2O + Sedoheptulose 1,7-bisphosphate -> Phosphate + Sedoheptulose7-phosphate | cytosol | 3.1.3.11, 3.1.3.37 | OSCIL6304_RS02840 | -
D-fructose-6-phosphate D-erythrose-4-phosphate-lyase (adding phosphate; acetyl-phosphate-forming) | Phosphate + D-fructose-6-phosphate -> H2O + Acetylphosphate + D-Erythrose4-phosphate | cytosol | 4.1.2.22 | OSCIL6304_RS27990 | -

Genes: OSCIL6304_RS00705, OSCIL6304_RS13245, OSCIL6304_RS06940, OSCIL6304_RS02840, OSCIL6304_RS04695, OSCIL6304_RS04685, OSCIL6304_RS27990, OSCIL6304_RS17735